Histidine metabolism in an organism or community that the file does not name
Subsystem of Eubacterium_rectale_M104_1_fna_assembly_RAST_fbamodel_SEED_model (hzauzqy/Exogenous-Nutrients), a genome-scale metabolic model of an organism or community that the file does not name. It holds 10 reactions and 10 genes.
The model file names no subsystems; reactions are grouped by the subsystem or pathway that their identifiers have in BiGG, VMH, KEGG or MetaCyc, so a group may be only a fragment of its pathway.

- 2-Oxoglutarate + L-histidinol-phosphate <-> L-Glutamate + imidazole acetol-phosphate in the cytosol_0. 5-Amino-2-oxopentanoate:2-oxoglutarate aminotransferase (EC 2.6.1.9), encoded by COBRAProtein182.
- PRPP + ATP -> PPi + H+ + Phosphoribosyl-ATP in the cytosol_0. 1 5 phospho D ribosyl ATP diphosphate phospho alpha D ribosyl transferase (EC 2.4.2.17), encoded by COBRAProtein257 or COBRAProtein256.
- H2O + Phosphoribosyl-ATP -> PPi + 2 H+ + Phosphoribosyl-AMP in the cytosol_0. Phosphoribosyl-ATP pyrophosphohydrolase (EC 3.6.1.31), encoded by COBRAProtein114.
- H2O + Phosphoribosyl-AMP <-> phosphoribosylformiminoaicar-phosphate in the cytosol_0. 1-(5-phospho-D-ribosyl)-AMP 1,6-hydrolase (EC 3.5.4.19), encoded by COBRAProtein114.
- H+ + phosphoribosylformiminoaicar-phosphate <-> phosphoribulosylformimino-AICAR-phosphate in the cytosol_0. N 5 Phospho D ribosylformimino 5 amino 1 5 phospho D ribosyl 4 imidazolecarboxamide ketol isomerase (EC 5.3.1.16), encoded by COBRAProtein342.
- L-Glutamine + phosphoribulosylformimino-AICAR-phosphate -> 2 H+ + L-Glutamate + AICAR + D-erythro-imidazol-glycerol-phosphate in the cytosol_0. Imidazole-glycerol-3-phosphate synthase (EC 2.4.2.-, 4.1.3.-, 4.3.2.10), encoded by COBRAProtein460 or COBRAProtein461.
- D-erythro-imidazol-glycerol-phosphate -> H2O + imidazole acetol-phosphate in the cytosol_0. D-erythro-1-(Imidazol-4-yl)glycerol 3-phosphate hydro-lyase (EC 4.2.1.19), encoded by COBRAProtein599.
- H2O + L-histidinol-phosphate -> Phosphate + L-Histidinol in the cytosol_0. L-Histidinol-phosphate phosphohydrolase (EC 3.1.3.15), encoded by COBRAProtein279.
- NAD + L-Histidinol <-> H+ + NADH + L-Histidinal in the cytosol_0. L-Histidinol:NAD+ oxidoreductase (EC 1.1.1.23), encoded by COBRAProtein292.
- H2O + NAD + L-Histidinal -> 2 H+ + NADH + L-Histidine in the cytosol_0. L-Histidinal:NAD+ oxidoreductase (EC 1.1.1.23), encoded by COBRAProtein292.